Fructose and mannose metabolism in Clostridium hiranonis TO-931 DSM 13275
Subsystem of AGORA 1.03 Clostridium hiranonis TO-931 DSM 13275, a genome-scale metabolic model of Clostridium hiranonis TO-931 DSM 13275. It holds 6 reactions and 8 genes.

- D-Fructose 1-phosphate ⇌ Dihydroxyacetone phosphate + D-Glyceraldehyde in the cytosol. D-Fructose 1-Phosphate D-Glyceraldehyde-3-Phosphate-Lyase (EC 4.1.2.13), encoded by 500633.7.peg.1571 or 500633.7.peg.1980.
- ATP + D-Mannose → ADP + proton + D-Mannose 6-phosphate in the cytosol. Hexokinase (D-Mannose:ATP) (EC 2.7.1.1, 2.7.1.7), no gene assigned.
- D-Mannose 6-phosphate ⇌ D-Fructose 6-phosphate in the cytosol. Mannose-6-Phosphate Isomerase (EC 5.3.1.8), encoded by 500633.7.peg.1015 or 500633.7.peg.2103.
- D-Mannose 1-phosphate ⇌ D-Mannose 6-phosphate in the cytosol. Phosphomannomutase (EC 5.4.2.8), encoded by 500633.7.peg.364 or 500633.7.peg.725.
- ATP + D-Fructose → ADP + D-Fructose 6-phosphate + proton in the cytosol. Hexokinase (D-Fructose:ATP) (EC 2.7.1.1, 2.7.1.4), encoded by 500633.7.peg.796.
- Nicotinamide adenine dinucleotide phosphate - reduced + L-Sorbose 1-phosphate ⇌ Nicotinamide adenine dinucleotide phosphate + D-Sorbitol 6-phosphate in the cytosol. L-sorbose 1-phosphate reductase, encoded by 500633.7.peg.1114.